# De Novo Triacylglycerol Biosynthesis TG(22:0/15:0/a-21:0) (SMP0109814, PW110857)

Organism: Bos taurus
Category: Metabolic

## Summary
A triglyceride (TG, triacylglycerol, TAG, or triacylglyceride) is an ester derived from glycerol and three fatty acids. Triglycerides are the main constituents of body fat in humans and other animals, as well as vegetable fat. They are also present in the blood to enable the bidirectional transference of adipose fat and blood glucose from the liver, and are a major component of human skin oils (Wikipedia). De novo biosynthesis of triglycerides is also known as the phosphatidic acid pathway, and it is mainly associated with the liver and adipose tissue. All membrane-localized enzymes are coloured dark green in the image. First, dihydroxyacetone phosphate (or glycerone phosphate) from glycolysis is used by the cytosolic enzyme glycerol-3-phosphate dehydrogenase [NAD(+)] to synthesize sn-glycerol 3-phosphate. Second, the mitochondrial outer membrane enzyme glycerol-3-phosphate acyltransferase esterifies an acyl-group to the sn-1 position of sn-glycerol 3-phosphate to form 1-acyl-sn-glycerol 3-phosphate (lysophosphatidic acid or LPA). The next three steps are localized to the endoplasmic reticulum membrane. The enzyme 1-acyl-sn-glycerol-3-phosphate acyltransferase converts LPA into phosphatidic acid (1,2-diacyl-sn-glycerol 3-phosphate) by esterifying an acyl-group to the sn-2 position of the glycerol backbone. Next, magnesium-dependent phosphatidate phosphatase catalyzes the conversion of phosphatidic acid into diacylglycerol. Last, the enzyme diacylglycerol O-acyltransferase synthesizes triacylglycerol from diacylglycerol and a fatty acyl-CoA.

## Proteins
Glycerol-3-phosphate dehydrogenase [NAD(+)], cytoplasmic (GPD1, Q5EA88); Dihydroxyacetone phosphate acyltransferase (GNPAT, A4IF87); Lipin 1 (LPIN1, E1BPE8); Diacylglycerol O-acyltransferase 1 (DGAT1, Q8MK44); 1-acyl-sn-glycerol-3-phosphate acyltransferase alpha (AGPAT1, Q95JH2)

## Metabolites
Anteisoheneicosanoyl-CoA; Coenzyme A; DG(22:0/15:0/0:0); Dihydroxyacetone phosphate; Docosanoyl-CoA; Glycerol 3-phosphate; Hydrogen Ion; LPA(22:0/0:0); NAD; NADH; PA(22:0/15:0); Pentadecanoyl-CoA; Phosphate; TG(22:0/15:0/a-21:0); Water

## Reactions
1. NADH + Dihydroxyacetone phosphate + Hydrogen Ion => NAD + Glycerol 3-phosphate; catalysed by Glycerol-3-phosphate dehydrogenase [NAD(+)], cytoplasmic (GPD1)
2. Docosanoyl-CoA + Glycerol 3-phosphate => Coenzyme A + LPA(22:0/0:0); catalysed by Dihydroxyacetone phosphate acyltransferase (GNPAT)
3. Transport: LPA(22:0/0:0) [Mitochondrial Outer Membrane] => LPA(22:0/0:0) [Endoplasmic Reticulum Membrane]
4. Pentadecanoyl-CoA + LPA(22:0/0:0) => Coenzyme A + PA(22:0/15:0); catalysed by 1-acyl-sn-glycerol-3-phosphate acyltransferase alpha (AGPAT1)
5. Water + PA(22:0/15:0) => DG(22:0/15:0/0:0) + Phosphate; catalysed by Lipin 1 (LPIN1)
6. DG(22:0/15:0/0:0) + Anteisoheneicosanoyl-CoA => Coenzyme A + TG(22:0/15:0/a-21:0); catalysed by Diacylglycerol O-acyltransferase 1 (DGAT1)

## Linked pathways
Glycolysis via Dihydroxyacetone phosphate